iCTH665 (maranasgroup/iCTH669): Glycine, serine and threonine metabolism
Organism: an organism or community that the file does not name
4 reactions and 7 genes.
The model file names no subsystems; reactions are grouped by the subsystem or pathway that their identifiers have in BiGG, VMH, KEGG or MetaCyc, so a group may be only a fragment of its pathway.

1. Phosphoserine phosphatase, EC 3.1.3.3
   H2O_c + phosphoserine_c ⇌ Phosphate_c + L Serine c  (cytosol)
   Genes: GenBank_Phosphoglycerate_mutase_Clo1313_1517 or GenBank_putative_PAS/PAC_sensor_protein_Clo1313_2825 or GenBank_response_regulator_receiver_protein_Clo1313_1654 or GenBank_protein_serine/threonine_phosphatase_Clo1313_2148

2. ATP:(R)-glycerate 3-phosphotransferase, EC 2.7.1.31
   ATP_c + Glycerate_c → 3 Phosphoglycerate c + ADP_c + H plus c  (cytosol)
   Genes: GenBank_glycerate_kinase_Clo1313_2359

3. Phosphoglycerate dehydrogenase, EC 1.1.1.95
   3 Phosphoglycerate c + NAD_c → 3 Phosphonooxypyruvate c + H plus c + NADH_c  (cytosol)
   Genes: GenBank_D__isomer_specific_2__hydroxyacid_dehydrogenase_NAD__binding_protein_Clo1313_0586

4. Phosphoserine aminotransferase, EC 2.6.1.52
   2 Oxoglutarate c + phosphoserine_c ⇌ 3 Phosphonooxypyruvate c + L Glutamate c  (cytosol)
   Genes: GenBank_phosphoserine_aminotransferase_Clo1313_1931